Pathway: Drug metabolism - other enzymes - Mycobacterium sp. JLS
KEGG pathway mjl00983
Organism: Mycobacterium sp. JLS (Prokaryotes > Bacteria > Actinomycetota > Mycobacterium)
The steps and any description are KEGG's general ones. This genome's genes are matched to them by orthology.
Class: Metabolism > Xenobiotics biodegradation and metabolism

[Reactions]
* 5'-Deoxy-5-fluorocytidine => Doxifluridine (JP19/INN). 5'-Deoxy-5-fluorocytidine + H2O <=> 5'-Deoxy-5-fluorouridine + Ammonia (R08221, EC 3.5.4.5). Catalysed by cytidine deaminase: Mjls_1257.
* Doxifluridine (JP19/INN) => Fluorouracil (JP19/USP/INN). 5'-Deoxy-5-fluorouridine + Orthophosphate <=> 5-FU + 5-Deoxyribose-1-phosphate (R08222, EC 2.4.2.4). Catalysed by thymidine phosphorylase: Mjls_1258.
* 5-Fluorodeoxyuridine diphosphate => 5-Fluorodeoxyuridine triphosphate. ATP + 5-Fluorodeoxyuridine diphosphate <=> ADP + 5-Fluorodeoxyuridine triphosphate (R11895, EC 2.7.4.6). Catalysed by nucleoside-diphosphate kinase: Mjls_3557.
* 5-Fluorodeoxyuridine triphosphate => 5-Fluorodeoxyuridine monophosphate. 5-Fluorodeoxyuridine triphosphate + H2O <=> 5-Fluorodeoxyuridine monophosphate + Diphosphate (R11896, EC 3.6.1.23). Catalysed by dUTP diphosphatase: Mjls_2180.
* 5-Fluorouridine diphosphate => 5-Fluorouridine triphosphate. ATP + 5-Fluorouridine diphosphate <=> ADP + 5-Fluorouridine triphosphate (R11894, EC 2.7.4.6). Catalysed by nucleoside-diphosphate kinase: Mjls_3557.
* Fluorouracil (JP19/USP/INN) <=> Floxuridine (USP/INN). 5-FU + 2-Deoxy-D-ribose 1-phosphate <=> 5-Fluorodeoxyuridine + Orthophosphate (R08230, EC 2.4.2.4). Catalysed by thymidine phosphorylase: Mjls_1258.
* 6-Methylmercaptopurine => 6-Methylthiopurine 5'-monophosphate ribonucleotide. 6-Methylmercaptopurine + 5-Phospho-alpha-D-ribose 1-diphosphate <=> 6-Methylthiopurine 5'-monophosphate ribonucleotide + Diphosphate (R08238, EC 2.4.2.8). Catalysed by hypoxanthine phosphoribosyltransferase: Mjls_5161.
* Mercaptopurine (INN) => 6-Thioinosine-5'-monophosphate. 6-Mercaptopurine + 5-Phospho-alpha-D-ribose 1-diphosphate <=> 6-Thioinosine-5'-monophosphate + Diphosphate (R08237, EC 2.4.2.8). Catalysed by hypoxanthine phosphoribosyltransferase: Mjls_5161.
* 6-Thioinosine-5'-monophosphate => 6-Thioxanthine 5'-monophosphate. 6-Thioinosine-5'-monophosphate + NAD+ + H2O <=> 6-Thioxanthine 5'-monophosphate + NADH + H+ (R08240, EC 1.1.1.205). Catalysed by IMP dehydrogenase: Mjls_1194, Mjls_1195.
* 6-Thioxanthine 5'-monophosphate => 6-Thioguanosine monophosphate. 6-Thioxanthine 5'-monophosphate + ATP + L-Glutamine + H2O <=> 6-Thioguanosine monophosphate + AMP + Diphosphate + L-Glutamate (R08244, EC 6.3.5.2). Catalysed by GMP synthase (glutamine-hydrolysing): Mjls_1200.
* 6-Mercaptopurine ribonucleoside triphosphate => 6-Thioinosine-5'-monophosphate. 6-Mercaptopurine ribonucleoside triphosphate + H2O <=> 6-Thioinosine-5'-monophosphate + Diphosphate (R08243, EC 3.6.1.66). Catalysed by XTP/dITP diphosphohydrolase: Mjls_3829.
* Tioguanine (INN) => 6-Thioguanosine monophosphate. Thioguanine + 5-Phospho-alpha-D-ribose 1-diphosphate <=> 6-Thioguanosine monophosphate + Diphosphate (R08245, EC 2.4.2.8). Catalysed by hypoxanthine phosphoribosyltransferase: Mjls_5161.
* Isoniazid (JP19/USP/INN) => N-Acetylisoniazid. Acetyl-CoA + Isoniazid <=> CoA + N-Acetylisoniazid (R08248, EC 2.3.1.5). Catalysed by arylamine N-acetyltransferase: Mjls_0201.
* Acetylhydrazine => N,N'-Diacetylhydrazine. Acetyl-CoA + Acetylhydrazine <=> CoA + N,N'-Diacetylhydrazine (R08250, EC 2.3.1.5). Catalysed by arylamine N-acetyltransferase: Mjls_0201.
* Hydrazine => Acetylhydrazine. Acetyl-CoA + Hydrazine <=> CoA + Acetylhydrazine (R11902, EC 2.3.1.5). Catalysed by arylamine N-acetyltransferase: Mjls_0201.
* Isoniazid (JP19/USP/INN) => Isonicotinoyl radical. Isoniazid + Hydrogen peroxide <=> Isonicotinoyl radical + Diimine + 2 H2O (R11906, EC 1.11.1.21). Catalysed by catalase-peroxidase: Mjls_2713.
